filtered-Reactions.tbl (DriesClose/Validation-PaRMMoSaHN): L-rhamnose degradation I
Organism: an organism or community that the file does not name
7 reactions and 4 genes.

reaction | equation | compartment | EC | gene rule | PMID
ATP:L-xylulose 1-phosphotransferase | ATP + L-Lyxulose => H+ + ADP + L-Xylulose 1-phosphate | cytosol | 2.7.1.5 | OCPOBL_25105 or OCPOBL_27080 | -
L-xylulose 1-phosphate glycolaldehyde-lyase (glycerone-phosphate-forming) | L-Xylulose 1-phosphate <=> Glycerone-phosphate + Glycolaldehyde | cytosol | 4.1.2.19 | OCPOBL_25115 | -
L-Rhamnulose-1-phosphate lactaldehyde-lyase | L-Rhamnulose 1-phosphate <=> Glycerone-phosphate + L-Lactaldehyde | cytosol | 4.1.2.19 | OCPOBL_25115 | -
L-Rhamnose ketol-isomerase | L-Rhamnose <=> L-Rhamnulose | cytosol | 5.3.1.14 | OCPOBL_25110 | -
ATP:L-rhamnulose 1-phosphotransferase | ATP + L-Rhamnulose => H+ + ADP + L-Rhamnulose 1-phosphate | cytosol | 2.7.1.5 | OCPOBL_25105 or OCPOBL_27080 | -
L-Rhamnose ketol-isomerase | beta-L-Rhamnose <=> L-Rhamnulose | cytosol | 5.3.1.14 | OCPOBL_25110 | -
L-Rhamnose ketol-isomerase | alpha-L-Rhamnose <=> L-Rhamnulose | cytosol | 5.3.1.14 | OCPOBL_25110 | -